Alternate Carbon Metabolism in an organism or community that the file does not name
Subsystem of E. coli iJR904 (bioasp/meneco-pp), a genome-scale metabolic model of an organism or community that the file does not name. It holds 128 reactions.
The model file names no subsystems; reactions are grouped by the subsystem or pathway that their identifiers have in BiGG, VMH, KEGG or MetaCyc, so a group may be only a fragment of its pathway.

- 3-hydroxycinnamic acid + H+ + NADH + O2 -> 2,3-dihydroxicinnamic acid + H2O + NAD+ in the cytosol. 3-hydroxycinnamate hydroxylase (EC 1.14.13.127), no gene assigned.
- 2,3-dihydroxicinnamic acid + O2 -> H+ + 2-hydroxy-6-ketononatrienedioate in the cytosol. 2,3-dihydroxycinnamate 1,2-dioxygenase (EC 1.13.11.16), no gene assigned.
- 3-(3-hydroxy-phenyl)propionate + H+ + NADH + O2 -> H2O + NAD+ + 3-(2,3-Dihydroxyphenyl)propanoate in the cytosol. 3-(3-hydroxy-phenyl)propionate hydroxylase (EC 1.14.13.127), no gene assigned.
- 3-(2,3-Dihydroxyphenyl)propanoate + O2 -> 2-Hydroxy-6-oxonona-2,4-diene-1,9-dioate + H+ in the cytosol. 2,3-dihydroxypheylpropionate 1,2-dioxygenase (EC 1.13.11.16), no gene assigned.
- H2O + 2-Hydroxy-6-oxonona-2,4-diene-1,9-dioate -> Succinate + H+ + 2-Oxopent-4-enoate in the cytosol. 2-hydroxy-6-ketonona-2,4-dienedioic acid hydrolase (EC 3.7.1.14), no gene assigned.
- H2O + 2-Oxopent-4-enoate -> 4-Hydroxy-2-oxopentanoate in the cytosol. 2-oxopent-4-enoate hydratase (EC 4.2.1.80), no gene assigned.
- Methylisocitrate <-> Pyruvate + Succinate in the cytosol. Methylisocitrate lyase (EC 4.1.3.30), no gene assigned.
- 2-Dehydro-3-deoxy-D-galactonate 6-phosphate <-> Pyruvate + Glyceraldehyde 3-phosphate in the cytosol. 2-dehydro-3-deoxy-6-phosphogalactonate aldolase (EC 4.1.2.21, 4.1.2.55), no gene assigned.
- tagdp-D <-> Glyceraldehyde 3-phosphate + Dihydroxyacetone phosphate in the cytosol. Tagatose-bisphosphate aldolase (EC 4.1.2.40), no gene assigned.
- L-Fuculose 1-phosphate <-> lald-L + Dihydroxyacetone phosphate in the cytosol. L-fuculose 1-phosphate aldolase (EC 4.1.2.17), no gene assigned.
- Glycerol 3-phosphate + NADP+ <-> H+ + NADPH + Dihydroxyacetone phosphate in the cytosol. Glycerol-3-phosphate dehydrogenase (NADP) (EC 1.1.1.94), no gene assigned.
- L-Rhamnulose 1-phosphate <-> lald-L + Dihydroxyacetone phosphate in the cytosol. Rhamnulose-1-phosphate aldolase (EC 4.1.2.19), no gene assigned.
- H2O + lald-L + NAD+ -> 2 H+ + lac-L + NADH in the cytosol. Lactaldehyde dehydrogenase (EC 1.2.1.22), no gene assigned.
- H+ + lald-L + NADH <-> (S)-Propane-1,2-diol + NAD+ in the cytosol. Lacaldehyde reductase (S-propane-1,2-diol forming) (EC 1.1.1.77), no gene assigned.
- Propanoyl-CoA + Succinate -> Succinyl-CoA + Propionate (n-C3:0) in the cytosol. Propanoyl-CoA: succinate CoA-transferase (EC 2.8.3.1), no gene assigned.
- ATP C10H12N5O13P3 + CoA + Propionate (n-C3:0) -> ADP C10H12N5O10P2 + Propanoyl-CoA + Phosphate in the cytosol. Acetate-CoA ligase (ADP-forming) (EC 6.2.1.13), no gene assigned.
- ADP C10H12N5O10P2 + Propanoyl phosphate <-> ATP C10H12N5O13P3 + Propionate (n-C3:0) in the cytosol. Propionate kinase (EC 2.7.2.15), no gene assigned.
- Succinyl-CoA -> (R)-Methylmalonyl-CoA in the cytosol. Methylmalonyl-CoA mutase (EC 5.4.99.2), no gene assigned.
- ru5p-D <-> D-Arabinose 5-phosphate in the cytosol. Arabinose-5-phosphate isomerase (EC 5.3.1.13), no gene assigned.
- 1,4-alpha-D-glucan -> Maltohexaose in the cytosol. Alpha-amylase, no gene assigned.
- Maltose C12H22O11 + Maltohexaose -> glc-D + Maltoheptaose in the cytosol. Amylomaltase (maltohexaose) (EC 2.4.1.25), no gene assigned.
- glc-D <-> D-Fructose in the cytosol. Xylose isomerase (EC 5.3.1.5), no gene assigned.
- ATP C10H12N5O13P3 + D-Fructose -> ADP C10H12N5O10P2 + H+ + D-Fructose 6-phosphate in the cytosol. Hexokinase (D-fructose:ATP) (EC 2.7.1.1, 2.7.1.4), no gene assigned.
- D-Fructose 6-phosphate + H2O -> Phosphate + D-Fructose in the cytosol. D-fructose 6-phosphate phosphatase, no gene assigned.
- D-Mannose 6-phosphate <-> D-Fructose 6-phosphate in the cytosol. Mannose-6-phosphate isomerase (EC 5.3.1.8), no gene assigned.
- NAD+ + D-Sorbitol 6-phosphate <-> H+ + D-Fructose 6-phosphate + NADH in the cytosol. Sorbitol-6-phosphate dehydrogenase (EC 1.1.1.140), no gene assigned.
- H2O + Maltoheptaose -> Maltohexaose + glc-D in the cytosol. Maltodextrin glucosidase (maltoheptaose) (EC 3.2.1.20), no gene assigned.
- H2O + Maltohexaose -> glc-D + Maltopentaose in the cytosol. Maltodextrin glucosidase (maltohexaose) (EC 3.2.1.20), no gene assigned.
- H2O + Maltopentaose -> Maltotetraose + glc-D in the cytosol. Maltodextrin glucosidase (maltopentaose) (EC 3.2.1.20, 3.2.1.74), no gene assigned.
- Maltopentaose + Phosphate <-> D-Glucose 1-phosphate + Maltotetraose in the cytosol. Maltodextrin phosphorylase (maltopentaose) (EC 2.4.1.1), no gene assigned.
- Maltohexaose + Phosphate <-> D-Glucose 1-phosphate + Maltopentaose in the cytosol. Maltodextrin phosphorylase (maltohexaose) (EC 2.4.1.1), no gene assigned.
- D-Glucose 1-phosphate <-> D-Glucose 6-phosphate in the cytosol. Phosphoglucomutase (EC 5.4.2.2, 5.4.2.5, 5.4.2.8), no gene assigned.
- Fructoselysine Phosphate + H2O <-> D-Glucose 6-phosphate + lys-L in the cytosol. Fructoselysine phosphate deglycase, no gene assigned.
- Alpha-D-Galactose 1-phosphate + UDPglucose <-> D-Glucose 1-phosphate + UDPgalactose in the cytosol. UDPglucose--hexose-1-phosphate uridylyltransferase (EC 2.7.7.12), no gene assigned.
- 1,4-alpha-D-glucan -> Maltohexaose in the periplasm. Alpha-amylase (periplasm), no gene assigned.
- Arbutin 6-phosphate + H2O -> D-Glucose 6-phosphate + Hydroquinone in the cytosol. Arbutin 6-phosphate glucohydrolase (EC 3.2.1.86), no gene assigned.
- N-acetylmuramate 6-phosphate + H2O -> lac-D + N-Acetyl-D-glucosamine 6-phosphate in the cytosol. N-acetylmuramate 6-phosphate hydrolase (EC 4.2.1.126), no gene assigned.
- N-Acetyl-D-mannosamine 6-phosphate <-> N-Acetyl-D-glucosamine 6-phosphate in the cytosol. N-acetylmannosamine 6-phosphate epimerase (EC 5.1.3.9), no gene assigned.
- N-Acetylneuraminate -> Pyruvate + N-Acetyl-D-mannosamine in the cytosol. N-Acetylneuraminate lyase (EC 4.1.3.3), no gene assigned.
- Adenosine + H2O -> rib-D + Adenine in the cytosol. Adenosine hydrolase (EC 3.2.2.1, 3.2.2.7, 3.2.2.8), no gene assigned.
- H2O + NADP+ + Propanal -> 2 H+ + NADPH + Propionate (n-C3:0) in the cytosol. Aldehyde dehydrogenase (propanal, NADP), no gene assigned.
- Butanal C4H8O + H2O + NAD+ -> Butyrate (n-C4:0) + 2 H+ + NADH in the cytosol. Aldehyde dehydrogenase (butanal, NAD), no gene assigned.
- all-D + ATP C10H12N5O13P3 -> ADP C10H12N5O10P2 + H+ + D-Allose 6-phosphate in the cytosol. Allose kinase (EC 2.7.1.55), no gene assigned.
- D-Altronate -> 2-Dehydro-3-deoxy-D-gluconate + H2O in the cytosol. Altronate hydrolase (EC 4.2.1.7), no gene assigned.
- 2-Dehydro-3-deoxy-D-gluconate + ATP C10H12N5O13P3 -> ADP C10H12N5O10P2 + 2-Dehydro-3-deoxy-D-gluconate 6-phosphate + H+ in the cytosol. 2-dehydro-3-deoxygluconokinase (EC 2.7.1.178, 2.7.1.45), no gene assigned.
- arab-L <-> rbl-L in the cytosol. L-arabinose isomerase (EC 5.3.1.4, 5.3.1.5), no gene assigned.
- ATP C10H12N5O13P3 + rbl-L -> ADP C10H12N5O10P2 + H+ + ru5p-L in the cytosol. L-ribulokinase (L-ribulose) (EC 2.7.1.16), no gene assigned.
- ru5p-L <-> xu5p-D in the cytosol. L-ribulose-phosphate 4-epimerase (EC 5.1.3.4), no gene assigned.
- L-ascorbate-6-phosphate + H2O -> H+ + 3-keto-L-gulonate-6-phosphate in the cytosol. L-ascorbate 6-phosphate lactonase (EC 3.1.1, 3.1.1.-), no gene assigned.
- 3-keto-L-gulonate-6-phosphate + H+ -> CO2 + xu5p-L in the cytosol. 3-keto-L-gulonate 6-phosphate decarboxylase (EC 4.1.1.85), no gene assigned.
- Trans-Cinnamate + H+ + NADH + O2 -> NAD+ + Cis-3-(3-carboxyethenyl)-3,5-cyclohexadiene-1,2-diol in the cytosol. Cinnamate dioxygenase (EC 1.14.12.19), no gene assigned.
- Cytidine + H2O -> Cytosine + rib-D in the cytosol. Cytidine hydrolase (EC 3.2.2.3, 3.2.2.8), no gene assigned.
- 2,3-diaminopropionate + H2O -> Pyruvate + 2 Ammonium in the cytosol. 2,3-diaminopropionate amonnia lyase (EC 4.3.1.15), no gene assigned.
- Dihydroxyacetone + Phosphoenolpyruvate -> Pyruvate + Dihydroxyacetone phosphate in the cytosol. Dihydroxyacetone phosphotransferase (EC 2.7.1.121), no gene assigned.
- 2,5-diketo-D-gluconate + H+ + NADPH -> NADP+ + 2-Dehydro-L-gulonate in the cytosol. 2,5-diketo-D-gluconate reductase, no gene assigned.
- 2-Dehydro-L-gulonate + H+ + NADH -> idon-L + NAD+ in the cytosol. 2-dehydro-L-gulonate reductase (NADH), no gene assigned.
- 5-Dehydro-D-gluconate + H+ + NADH <-> idon-L + NAD+ in the cytosol. L-idonate 5-dehydrogenase (EC 1.1.1.264, 1.1.1.366), no gene assigned.
- 2-Dehydro-L-gulonate + H+ + NADPH -> NADP+ + idon-L in the cytosol. 2-dehydro-L-gulonate reductase (NADPH), no gene assigned.
- 2,5-diketo-D-gluconate + H+ + NADPH -> 5-Dehydro-D-gluconate + NADP+ in the cytosol. 2,5-diketo-D-gluconate reductase (NADPH) (EC 1.1.1, 1.1.1.215), no gene assigned.
- 5-Dehydro-D-gluconate + H+ + NADPH -> NADP+ + idon-L in the cytosol. L-indonate 5-dehydrogenase (NADP) (EC 1.1.1.264), no gene assigned.
- 2,3-Dioxo-L-gulonate + H+ + NADH -> 3-Dehydro-L-gulonate + NAD+ in the cytosol. 2,3 dioxo-L-gulonate reductase (EC 1.1.1.130), no gene assigned.
- 3-Dehydro-L-gulonate + ATP C10H12N5O13P3 -> ADP C10H12N5O10P2 + H+ + 3-keto-L-gulonate-6-phosphate in the cytosol. 3-keto-L-gulonate kinase (EC 2.7.1.53), no gene assigned.
- fuc-L <-> fcl-L in the cytosol. L-fucose isomerase (EC 5.3.1.3), no gene assigned.
- ATP C10H12N5O13P3 + fcl-L -> ADP C10H12N5O10P2 + H+ + L-Fuculose 1-phosphate in the cytosol. L-fuculokinase (EC 2.7.1.51), no gene assigned.
- Psicoselysine <-> Fructoselysine in the cytosol. Fructoselysine 3-epimerase, no gene assigned.
- ATP C10H12N5O13P3 + Fructoselysine -> ADP C10H12N5O10P2 + H+ + Fructoselysine Phosphate in the cytosol. Fructoselysine Kinase, no gene assigned.
- D-Glucosamine 6-phosphate + H2O -> Ammonium + D-Fructose 6-phosphate in the cytosol. Glucosamine-6-phosphate deaminase (EC 3.5.99.6), no gene assigned.
- galctn-L + NAD+ -> H+ + D-Tagaturonate + NADH in the cytosol. L-galactonate oxidoreductase (EC 1.1.1.), no gene assigned.
- D-Galacturonate <-> D-Tagaturonate in the cytosol. Glucuronate isomerase (D-galacturonate) (EC 5.3.1.12), no gene assigned.
- D-Altronate + NAD+ <-> H+ + D-Tagaturonate + NADH in the cytosol. Tagaturonate reductase (EC 1.1.1.58), no gene assigned.
- galctn-D -> 2-Dehydro-3-deoxy-D-galactonate + H2O in the cytosol. Galactonate dehydratase (EC 4.2.1.140, 4.2.1.6), no gene assigned.
- 2-Dehydro-3-deoxy-D-galactonate + ATP C10H12N5O13P3 -> ADP C10H12N5O10P2 + H+ + 2-Dehydro-3-deoxy-D-galactonate 6-phosphate in the cytosol. 2-dehydro-3-deoxygalactonokinase (EC 2.7.1.178, 2.7.1.58), no gene assigned.
- ATP C10H12N5O13P3 + D-Galactose <-> ADP C10H12N5O10P2 + H+ + Alpha-D-Galactose 1-phosphate in the cytosol. Galactokinase (EC 2.7.1.6), no gene assigned.
- Gamma-glutamyl-gamma-butyraldehyde + H2O + NADP+ <-> 2 H+ + NADPH + Gamma-glutamyl-gamma aminobutyric acid in the cytosol. Gamma-glutamyl-gamma aminobutyric acid dehydrogenase (EC 1.2.1.-), no gene assigned.
- Gamma-glutamyl-gamma aminobutyric acid + H2O -> glu-L + 4-Aminobutanoate in the cytosol. Gamma-glutamyl-gamma-aminobutyric acid hydrolase (EC 3.5.1.94), no gene assigned.
- ATP C10H12N5O13P3 + glu-L + Putrescine -> ADP C10H12N5O10P2 + H+ + Gamma-glutamyl-putrescine + Phosphate in the cytosol. Gamma glutamyl putrescine synthase (EC 6.3.1.11), no gene assigned.
- 5-Dehydro-4-deoxy-D-glucarate -> Pyruvate + 2-Hydroxy-3-oxopropanoate in the cytosol. 5-dehydro-4-deoxyglucarate aldolase (EC 4.1.2.20), no gene assigned.
- 2-Hydroxy-3-oxopropanoate + H+ + NADH <-> NAD+ + (R)-Glycerate in the cytosol. Tartronate semialdehyde reductase (EC 1.1.1, 1.1.1.60), no gene assigned.
- Galactitol 1-phosphate + NAD+ <-> H+ + tag6p-D + NADH in the cytosol. Galactitol-1-phosphate dehydrogenase (EC 1.1.1.251, 1.1.1.), no gene assigned.
- ATP C10H12N5O13P3 + tag6p-D -> tagdp-D + ADP C10H12N5O10P2 + H+ in the cytosol. Phosphofructokinase (EC 2.7.1.11, 2.7.1.144, 2.7.1.56), no gene assigned.
- Glycolate C2H3O3 + Ubiquinone-8 -> Glyoxylate + Ubiquinol-8 in the cytosol. Glycolate oxidase, no gene assigned.
- Glycolate C2H3O3 + Menaquinone 8 -> Menaquinol 8 + Glyoxylate in the cytosol. Glycolate oxidase, no gene assigned.
- 2-Demethylmenaquinone 8 + Glycolate C2H3O3 -> 2-Demethylmenaquinol 8 + Glyoxylate in the cytosol. Glycolate oxidase, no gene assigned.
- ATP C10H12N5O13P3 + D-Gluconate -> ADP C10H12N5O10P2 + H+ + 6-Phospho-D-gluconate in the cytosol. Gluconokinase (EC 2.7.1.12), no gene assigned.
- D-Glucuronate <-> D-Fructuronate in the cytosol. Glucuronate isomerase (D-glucuronate) (EC 5.3.1.12), no gene assigned.
- D-Mannonate + NAD+ <-> H+ + D-Fructuronate + NADH in the cytosol. Mannonate oxidoreductase (EC 1.1.1.57), no gene assigned.
- ATP C10H12N5O13P3 + D-Mannose -> ADP C10H12N5O10P2 + H+ + D-Mannose 6-phosphate in the cytosol. Hexokinase (D-mannose:ATP) (EC 2.7.1.1, 2.7.1.7), no gene assigned.
- D-Mannose 1-phosphate <-> D-Mannose 6-phosphate in the cytosol. Phosphomannomutase (EC 5.4.2.8), no gene assigned.
- H+ + Hydroxypyruvate + NADH -> NAD+ + (R)-Glycerate in the cytosol. Hydroxypyruvate reductase (NADH) (EC 1.1.1.26, 1.1.1.29, 1.1.1.81), no gene assigned.
- H+ + Hydroxypyruvate + NADPH -> NADP+ + (R)-Glycerate in the cytosol. Hydroxypyruvate reductase (NADPH) (EC 1.1.1, 1.1.1.79, 1.1.1.81), no gene assigned.
- lyx-L -> xylu-L in the cytosol. Lyxose isomerase (EC 5.3.1.-), no gene assigned.
- ATP C10H12N5O13P3 + xylu-L -> ADP C10H12N5O10P2 + H+ + xu5p-L in the cytosol. L-xylulokinase (EC 2.7.1.53), no gene assigned.
- mal-D + NAD+ -> Pyruvate + CO2 + NADH in the cytosol. Malate decarboxylating oxidoreductase (decarboxylating) (EC 1.1.1.83), no gene assigned.
- H2O + 2(alpha-D-Mannosyl-6-phosphate)-D-glycerate -> D-Mannose 6-phosphate + (R)-Glycerate in the cytosol. 2-O-alpha-mannosyl-6-phosphate-D-glycerate hydrolase (EC 3.2.1.170), no gene assigned.
- 2-Methylcitrate -> H2O + Cis-2-Methylaconitate in the cytosol. 2-methylcitrate dehydratase (EC 4.2.1.79), no gene assigned.
- H2O + Maltotriose C18H32O16 -> glc-D + Maltose C12H22O11 in the cytosol. Maltodextrin glucosidase (maltotriose) (EC 3.2.1.20), no gene assigned.
- Maltose C12H22O11 + Maltotriose C18H32O16 -> Maltotetraose + glc-D in the cytosol. Amylomaltase (maltotriose) (EC 2.4.1.25), no gene assigned.
- Acetyl-CoA + Maltose C12H22O11 <-> Acetyl-maltose + CoA in the cytosol. Maltose O-acetyltransferase (EC 2.3.1.79), no gene assigned.
- H+ + (S)-Methylmalonyl-CoA -> CO2 + Propanoyl-CoA in the cytosol. Methylmalonyl-CoA decarboxylase (EC 4.1.1.41, 4.1.1.9), no gene assigned.
- D-Mannonate -> 2-Dehydro-3-deoxy-D-gluconate + H2O in the cytosol. D-mannonate hydrolyase (EC 4.2.1.8), no gene assigned.
- 2-Oxobutanoate + CoA -> Propanoyl-CoA + Formate in the cytosol. 2-Oxobutanoate formate lyase (EC 2.3.1, 2.3.1.54), no gene assigned.
- ATP C10H12N5O13P3 + CoA + Phenylacetic acid -> Diphosphate + AMP C10H12N5O7P + Phenylacetyl-CoA in the cytosol. Phenylacetate-CoA ligase (EC 6.2.1.30), no gene assigned.
- 6 H2O + Myo-Inositol hexakisphosphate -> 6 Phosphate + Myo-Inositol in the periplasm. Phytase (periplasm), no gene assigned.
- Alpha-D-Ribose 1-phosphate <-> Alpha-D-Ribose 5-phosphate in the cytosol. Phosphopentomutase (EC 5.4.2, 5.4.2.2, 5.4.2.7), no gene assigned.
- H2O + Alpha-D-Ribose 5-phosphate -> rib-D + Phosphate in the cytosol. Ribose 5-phosphate phosphatase, no gene assigned.
- 2-Deoxy-D-ribose 1-phosphate <-> 2-Deoxy-D-ribose 5-phosphate in the cytosol. Phosphopentomutase 2 (deoxyribose) (EC 5.4.2.7), no gene assigned.
- 2-Deoxy-D-ribose 5-phosphate -> Acetaldehyde + Glyceraldehyde 3-phosphate in the cytosol. Deoxyribose-phosphate aldolase (EC 4.1.2.4), no gene assigned.
- Acetaldehyde + H2O + NAD+ -> Acetate + 2 H+ + NADH in the cytosol. Aldehyde dehydrogenase (acetaldehyde, NAD) (EC 1.2.1.3, 1.2.1.5), no gene assigned.
- Acetaldehyde + H2O + NADP+ -> Acetate + 2 H+ + NADPH in the cytosol. Aldehyde dehydrogenase (acetaldehyde, NADP) (EC 1.2.1.-, 1.2.1.4, 1.2.1.5), no gene assigned.
- H+ + NADH + O2 + Phenylpropanoate -> Cis-3-(3-carboxyethyl)-3,5-cyclohexadiene-1,2-diol + NAD+ in the cytosol. Phenylpropanoate Dioxygenase (EC 1.14.12.19), no gene assigned.
- ATP C10H12N5O13P3 + Alpha-D-Ribose 1-phosphate -> ADP C10H12N5O10P2 + H+ + D-Ribose 1,5-bisphosphate in the cytosol. Ribose 1-phosphokinase, no gene assigned.
- ATP C10H12N5O13P3 + D-Ribose 1,5-bisphosphate -> ADP C10H12N5O10P2 + 5-Phospho-alpha-D-ribose 1-diphosphate in the cytosol. Ribose-1,5-bisphosphokinase (EC 2.7.4.23), no gene assigned.
- H2O + Alpha-D-Ribose 5-phosphate -> Phosphate + rib-D in the periplasm. Ribose 5-phosphate phosphatase, no gene assigned.
- 2-Oxoglutarate + O2 + Taurine C2H7NO3S -> Sulfite + CO2 + Succinate + H+ + Aminoacetaldehyde in the cytosol. Taurine dioxygenase (EC 1.14.11.17), no gene assigned.
- H2O + Alpha,alpha'-Trehalose 6-phosphate -> Phosphate + Trehalose in the cytosol. Trehalose-phosphatase (EC 3.1.3.12), no gene assigned.
- H2O + Trehalose -> 2 glc-D in the cytosol. Alpha,alpha-trehalase (EC 3.2.1.28), no gene assigned.
- H2O + Trehalose -> 2 glc-D in the periplasm. Alpha,alpha-trehalase (periplasm) (EC 3.2.1.28), no gene assigned.
- H2O + UDP-N-acetyl-D-galactosamine -> UMP C9H11N2O9P + N-Acetyl-D-galactosamine 1-phosphate + 2 H+ in the periplasm. UDP-N-acetyl-D-galactosamine pyrophosphohydrolase (periplasm) (EC 3.6.1.45), no gene assigned.
- H2O + UDP-N-acetyl-D-glucosamine -> UMP C9H11N2O9P + N-Acetyl-D-glucosamine 1-phosphate + 2 H+ in the periplasm. UDP-N-acetyl-D-glucosamine pyrophosphohydrolase (periplasm) (EC 3.6.1.45), no gene assigned.
- H2O + UDPgalactose -> UMP C9H11N2O9P + Alpha-D-Galactose 1-phosphate + 2 H+ in the periplasm. UDPgalactose pyrophosphohydrolase (EC 3.6.1.45), no gene assigned.
- Alpha-D-Galactose 1-phosphate + H2O -> Phosphate + D-Galactose in the periplasm. D-galactose 1-phosphatase (EC 3.1.3.94), no gene assigned.
- H2O + UDP-D-glucuronate -> UMP C9H11N2O9P + D-Glucuronate 1-phosphate + 2 H+ in the periplasm. UDP-D-glucuronate pyrophosphohydrolase (periplasm), no gene assigned.
- NAD+ + (-)-Ureidoglycolate -> H+ + Oxalureate + NADH in the cytosol. Ureidoglycolate dehydrogenase (EC 1.1.1.154, 1.1.1.350), no gene assigned.
- H2O + Uridine -> rib-D + Uracil in the cytosol. Uridine hydrolase (EC 3.2.2.3), no gene assigned.
- xyl-D <-> xylu-D in the cytosol. Xylose isomerase (EC 5.3.1.5), no gene assigned.
- ATP C10H12N5O13P3 + xylu-D -> ADP C10H12N5O10P2 + H+ + xu5p-D in the cytosol. Xylulokinase (EC 2.7.1.17), no gene assigned.
- Glycerol 3-phosphate + H2O -> Phosphate + Glycerol in the cytosol. Glycerol-3-phosphatase (EC 3.1.3.2, 3.1.3.21), no gene assigned.
- ATP C10H12N5O13P3 + Glycerol -> ADP C10H12N5O10P2 + H+ + Glycerol 3-phosphate in the cytosol. Glycerol kinase (EC 2.7.1.30), no gene assigned.